One subsystem of reduced_model_S2 (LewisLabUCSD/iCHO3K), a genome-scale metabolic model of an organism or community that the file does not name: 44 reactions and 40 genes.

reaction | equation | compartment | EC | gene rule | PMID
UDP-D-galactose:D-xylose galactosyltransferase, Golgi apparatus | udpgalactose + xyl-l-ser (protein) => proton + udp c9h11n2o12p2 + gal-xyl-l-ser (protein) | Golgi apparatus | - | B4galt7 | -
UDP-D-galactose:galactosylxylose galactosyltransferase, Golgi apparatus | udpgalactose + gal-xyl-l-ser (protein) => proton + udp c9h11n2o12p2 + (gal)2-xyl-l-ser (protein) | Golgi apparatus | 2.4.1.134 | B3galt6 | -
UDP-D-glucuronate:galactosylgalactosylxylose glucuronosyltransferase, Golgi apparatus | udp-d-glucuronate + (gal)2-xyl-l-ser (protein) => proton + udp c9h11n2o12p2 + chondroitin sulfate/heparan sulfate linkage region (glca-(gal)2-xyl-l-ser (protein)) | Golgi apparatus | - | B3gat1 or B3gat3 or B3gat2 | -
UDPGal-chondroitin acetylgalactosaminyltransferase I, Golgi | udp-n-acetyl-d-galactosamine + chondroitin sulfate/heparan sulfate linkage region (glca-(gal)2-xyl-l-ser (protein)) => proton + udp c9h11n2o12p2 + chondroitin sulfate precursor (galnac-glca-(gal)2-xyl-l-ser (protein)) | Golgi apparatus | - | Csgalnact1 or Csgalnact2 | -
chondroitin 4-sulfotransferase, Golgi apparatus | 2 3'-phosphoadenosine 5'-phosphosulfate; (2r,3s,4r,5r)-5-(6-amino-9h-purin-9-yl)-4-hydroxy-2-({[(sulfonatooxy)phosphinato]oxy}methyl)oxolan-3-yl phosphate + chondroitin sulfate precursor (galnac-glca-(gal)2-xyl-l-ser (protein)) => 2 proton + 2 adenosine 3',5'-bismonophosphate + chondroitin sulfate a (galnac4s-glca), b (idoa2s-galnac4s), and e (galnac4,6dis-glca), precursor 1 | Golgi apparatus | - | Chst12 or Chst14 or Chst13 or Chst11 | -
chondroitin glucuronyltransferase II, Golgi apparatus | udp-d-glucuronate + chondroitin sulfate a (galnac4s-glca), b (idoa2s-galnac4s), and e (galnac4,6dis-glca), precursor 1 => proton + udp c9h11n2o12p2 + chondroitin sulfate a (galnac4s-glca) and b (idoa2s-galnac4s), precursor 2 | Golgi apparatus | - | (Chsy1 and Chpf) or (Chsy3 and Chpf) or (Chsy1 and Chpf2) or (Chsy3 and Chpf2) | -
uridine diphosphoacetylgalactosamine-chondroitin acetylgalactosaminyltransferase II, Golgi | udp-n-acetyl-d-glucosamine + chondroitin sulfate a (galnac4s-glca) and b (idoa2s-galnac4s), precursor 2 => proton + udp c9h11n2o12p2 + chondroitin sulfate a (galnac4s-glca) and b (idoa2s-galnac4s), precursor 3 | Golgi apparatus | - | (Chsy1 and Chpf) or (Chsy3 and Chpf) or Csgalnact2 or Csgalnact1 | -
chondroitin-glucuronate 5-epimerase | chondroitin sulfate a (galnac4s-glca) and b (idoa2s-galnac4s), precursor 3 => chondroitin sulfate b (idoa2s-galnac4s), precursor 4 | Golgi apparatus | - | Dse | -
chondroitin 4-sulfotransferase, Golgi apparatus | 3'-phosphoadenosine 5'-phosphosulfate; (2r,3s,4r,5r)-5-(6-amino-9h-purin-9-yl)-4-hydroxy-2-({[(sulfonatooxy)phosphinato]oxy}methyl)oxolan-3-yl phosphate + chondroitin sulfate b (idoa2s-galnac4s), precursor 4 => proton + adenosine 3',5'-bismonophosphate + chondroitin sulfate b (idoa2s-galnac4s), precursor 5 | Golgi apparatus | - | Chst12 or Chst14 or Chst13 or Chst11 | -
uronyl 2-sulfotransferase, Golgi | 3'-phosphoadenosine 5'-phosphosulfate; (2r,3s,4r,5r)-5-(6-amino-9h-purin-9-yl)-4-hydroxy-2-({[(sulfonatooxy)phosphinato]oxy}methyl)oxolan-3-yl phosphate + chondroitin sulfate b (idoa2s-galnac4s), precursor 5 => proton + adenosine 3',5'-bismonophosphate + chondroitin sulfate b / dermatan sulfate (idoa2s-galnac4s) proteoglycan | Golgi apparatus | - | Ust | -
chondroitin 4-sulfotransferase, Golgi apparatus | 3'-phosphoadenosine 5'-phosphosulfate; (2r,3s,4r,5r)-5-(6-amino-9h-purin-9-yl)-4-hydroxy-2-({[(sulfonatooxy)phosphinato]oxy}methyl)oxolan-3-yl phosphate + chondroitin sulfate a (galnac4s-glca) and b (idoa2s-galnac4s), precursor 3 => proton + adenosine 3',5'-bismonophosphate + chondroitin sulfate a (galnac4s-glca) proteoglycan | Golgi apparatus | - | Chst12 or Chst14 or Chst13 or Chst11 | -
chondroitin 6-sulfotransferase, Golgi apparatus | 2 3'-phosphoadenosine 5'-phosphosulfate; (2r,3s,4r,5r)-5-(6-amino-9h-purin-9-yl)-4-hydroxy-2-({[(sulfonatooxy)phosphinato]oxy}methyl)oxolan-3-yl phosphate + chondroitin sulfate a (galnac4s-glca), b (idoa2s-galnac4s), and e (galnac4,6dis-glca), precursor 1 => 2 proton + 2 adenosine 3',5'-bismonophosphate + chondroitin sulfate e (galnac4,6dis-glca), precursor 2 | Golgi apparatus | - | Chst7 | -
chondroitin glucuronyltransferase II, Golgi apparatus | udp-d-glucuronate + chondroitin sulfate e (galnac4,6dis-glca), precursor 2 => proton + udp c9h11n2o12p2 + chondroitin sulfate e (galnac4,6dis-glca), precursor 3 | Golgi apparatus | - | (Chsy1 and Chpf) or (Chsy3 and Chpf) or (Chsy1 and Chpf2) or (Chsy3 and Chpf2) | -
uridine diphosphoacetylgalactosamine-chondroitin acetylgalactosaminyltransferase II, Golgi | udp-n-acetyl-d-glucosamine + chondroitin sulfate e (galnac4,6dis-glca), precursor 3 => proton + udp c9h11n2o12p2 + chondroitin sulfate e (galnac4,6dis-glca), precursor 4 | Golgi apparatus | - | (Chsy1 and Chpf) or (Chsy3 and Chpf) or Csgalnact2 or Csgalnact1 | -
chondroitin 4-sulfotransferase, Golgi apparatus | 3'-phosphoadenosine 5'-phosphosulfate; (2r,3s,4r,5r)-5-(6-amino-9h-purin-9-yl)-4-hydroxy-2-({[(sulfonatooxy)phosphinato]oxy}methyl)oxolan-3-yl phosphate + chondroitin sulfate e (galnac4,6dis-glca), precursor 4 => proton + adenosine 3',5'-bismonophosphate + chondroitin sulfate e (galnac4,6dis-glca), precursor 5a | Golgi apparatus | - | Chst12 or Chst14 or Chst13 or Chst11 | -
chondroitin 6-sulfotransferase, Golgi apparatus | 3'-phosphoadenosine 5'-phosphosulfate; (2r,3s,4r,5r)-5-(6-amino-9h-purin-9-yl)-4-hydroxy-2-({[(sulfonatooxy)phosphinato]oxy}methyl)oxolan-3-yl phosphate + chondroitin sulfate e (galnac4,6dis-glca), precursor 5a => proton + adenosine 3',5'-bismonophosphate + chondroitin sulfate e (galnac4,6dis-glca) proteoglycan | Golgi apparatus | - | Chst7 | -
chondroitin 6-sulfotransferase, Golgi apparatus | 3'-phosphoadenosine 5'-phosphosulfate; (2r,3s,4r,5r)-5-(6-amino-9h-purin-9-yl)-4-hydroxy-2-({[(sulfonatooxy)phosphinato]oxy}methyl)oxolan-3-yl phosphate + chondroitin sulfate e (galnac4,6dis-glca), precursor 4 => proton + adenosine 3',5'-bismonophosphate + chondroitin sulfate e (galnac4,6dis-glca), precursor 5b | Golgi apparatus | - | Hs6st3 or Hs6st1 or Hs6st2 | -
chondroitin 4-sulfotransferase, Golgi apparatus | 3'-phosphoadenosine 5'-phosphosulfate; (2r,3s,4r,5r)-5-(6-amino-9h-purin-9-yl)-4-hydroxy-2-({[(sulfonatooxy)phosphinato]oxy}methyl)oxolan-3-yl phosphate + chondroitin sulfate e (galnac4,6dis-glca), precursor 5b => proton + adenosine 3',5'-bismonophosphate + chondroitin sulfate e (galnac4,6dis-glca) proteoglycan | Golgi apparatus | - | - | -
chondroitin 6-sulfotransferase, Golgi apparatus | 2 3'-phosphoadenosine 5'-phosphosulfate; (2r,3s,4r,5r)-5-(6-amino-9h-purin-9-yl)-4-hydroxy-2-({[(sulfonatooxy)phosphinato]oxy}methyl)oxolan-3-yl phosphate + chondroitin sulfate precursor (galnac-glca-(gal)2-xyl-l-ser (protein)) => 2 proton + 2 adenosine 3',5'-bismonophosphate + chondroitin sulfate c (galnac6s-glca) and d (glcnac6s-glca2s), precursor 1 | Golgi apparatus | - | Hs6st3 or Hs6st1 or Hs6st2 | -
chondroitin glucuronyltransferase II, Golgi apparatus | udp-d-glucuronate + chondroitin sulfate c (galnac6s-glca) and d (glcnac6s-glca2s), precursor 1 => proton + udp c9h11n2o12p2 + chondroitin sulfate c (galnac6s-glca), precursor 2 | Golgi apparatus | - | (Chsy1 and Chpf) or (Chsy3 and Chpf) or (Chsy1 and Chpf2) or (Chsy3 and Chpf2) | -
uridine diphosphoacetylgalactosamine-chondroitin acetylgalactosaminyltransferase II, Golgi | udp-n-acetyl-d-glucosamine + chondroitin sulfate c (galnac6s-glca), precursor 2 => proton + udp c9h11n2o12p2 + chondroitin sulfate c (galnac6s-glca), precursor 3 | Golgi apparatus | - | (Chsy1 and Chpf) or (Chsy3 and Chpf) or Csgalnact2 or Csgalnact1 | -
chondroitin 6-sulfotransferase, Golgi apparatus | 3'-phosphoadenosine 5'-phosphosulfate; (2r,3s,4r,5r)-5-(6-amino-9h-purin-9-yl)-4-hydroxy-2-({[(sulfonatooxy)phosphinato]oxy}methyl)oxolan-3-yl phosphate + chondroitin sulfate c (galnac6s-glca), precursor 3 => proton + adenosine 3',5'-bismonophosphate + chondroitin sulfate c (galnac6s-glca) proteoglycan | Golgi apparatus | - | Hs6st3 or Hs6st1 or Hs6st2 | -
chondroitin 2-sulfotransferase, Golgi | 3'-phosphoadenosine 5'-phosphosulfate; (2r,3s,4r,5r)-5-(6-amino-9h-purin-9-yl)-4-hydroxy-2-({[(sulfonatooxy)phosphinato]oxy}methyl)oxolan-3-yl phosphate + chondroitin sulfate c (galnac6s-glca) and d (glcnac6s-glca2s), precursor 1 => proton + adenosine 3',5'-bismonophosphate + chondroitin sulfate d (glcnac6s-glca2s) precursor 2 | Golgi apparatus | - | Ust | -
chondroitin glucuronyltransferase II, Golgi apparatus | udp-d-glucuronate + chondroitin sulfate d (glcnac6s-glca2s) precursor 2 => proton + udp c9h11n2o12p2 + chondroitin sulfate d (glcnac6s-glca2s), precursor 3 | Golgi apparatus | - | (Chsy1 and Chpf) or (Chsy3 and Chpf) or (Chsy1 and Chpf2) or (Chsy3 and Chpf2) | -
uridine diphosphoacetylgalactosamine-chondroitin acetylgalactosaminyltransferase II, Golgi | udp-n-acetyl-d-glucosamine + chondroitin sulfate d (glcnac6s-glca2s), precursor 3 => proton + udp c9h11n2o12p2 + chondroitin sulfate d (glcnac6s-glca2s), precursor 4 | Golgi apparatus | - | (Chsy1 and Chpf) or (Chsy3 and Chpf) or Csgalnact2 or Csgalnact1 | -
chondroitin 6-sulfotransferase, Golgi apparatus | 3'-phosphoadenosine 5'-phosphosulfate; (2r,3s,4r,5r)-5-(6-amino-9h-purin-9-yl)-4-hydroxy-2-({[(sulfonatooxy)phosphinato]oxy}methyl)oxolan-3-yl phosphate + chondroitin sulfate d (glcnac6s-glca2s), precursor 4 => proton + adenosine 3',5'-bismonophosphate + chondroitin sulfate d (glcnac6s-glca2s), precursor 5 | Golgi apparatus | - | Hs6st3 or Hs6st1 or Hs6st2 | -
chondroitin 2-sulfotransferase, Golgi | 3'-phosphoadenosine 5'-phosphosulfate; (2r,3s,4r,5r)-5-(6-amino-9h-purin-9-yl)-4-hydroxy-2-({[(sulfonatooxy)phosphinato]oxy}methyl)oxolan-3-yl phosphate + chondroitin sulfate d (glcnac6s-glca2s), precursor 5 => proton + adenosine 3',5'-bismonophosphate + chondroitin sulfate d (glcnac6s-glca2s) proteoglycan | Golgi apparatus | - | Ust | -
alpha-N-acetylglucosaminyltransferase I, Golgi apparatus | udp-n-acetyl-d-glucosamine + chondroitin sulfate/heparan sulfate linkage region (glca-(gal)2-xyl-l-ser (protein)) => proton + udp c9h11n2o12p2 + heparan sulfate, precursor 1 | Golgi apparatus | - | Extl3 or Extl2 | -
heparan glucuronyltransferase II | udp-d-glucuronate + heparan sulfate, precursor 1 => proton + udp c9h11n2o12p2 + heparan sulfate, precursor 2 | Golgi apparatus | - | Ext1 and Ext2 | -
Alpha-N-acetylglucosaminyltransferase II | udp-n-acetyl-d-glucosamine + heparan sulfate, precursor 2 => proton + udp c9h11n2o12p2 + heparan sulfate, precursor 3 | Golgi apparatus | - | (Extl3 or Extl1 or Ext1) and Ext2 | -
heparan glucuronyltransferase II | udp-d-glucuronate + heparan sulfate, precursor 3 => proton + udp c9h11n2o12p2 + heparan sulfate, precursor 4 | Golgi apparatus | - | Ext1 and Ext2 | -
alpha-N-acetylglucosaminyltransferase II | udp-n-acetyl-d-glucosamine + heparan sulfate, precursor 4 => proton + udp c9h11n2o12p2 + heparan sulfate, precursor 5 | Golgi apparatus | - | (Extl3 or Extl1 or Ext1) and Ext2 | -
heparan glucuronyltransferase II | udp-d-glucuronate + heparan sulfate, precursor 5 => proton + udp c9h11n2o12p2 + heparan sulfate, precursor 6 | Golgi apparatus | - | Ext1 and Ext2 | -
alpha-N-acetylglucosaminyltransferase II | udp-n-acetyl-d-glucosamine + heparan sulfate, precursor 6 => proton + udp c9h11n2o12p2 + heparan sulfate, precursor 7 | Golgi apparatus | - | (Extl3 or Extl1 or Ext1) and Ext2 | -
heparan glucuronyltransferase II | udp-d-glucuronate + heparan sulfate, precursor 7 => proton + udp c9h11n2o12p2 + heparan sulfate, precursor 8 | Golgi apparatus | - | Ext1 and Ext2 | -
alpha-N-acetylglucosaminyltransferase II | udp-n-acetyl-d-glucosamine + heparan sulfate, precursor 8 => proton + udp c9h11n2o12p2 + heparan sulfate, precursor 9 | Golgi apparatus | - | (Extl3 or Extl1 or Ext1) and Ext2 | -
GlcNAc N-deacetylase / N-sulfotransferase | 4 h2o + 4 3'-phosphoadenosine 5'-phosphosulfate; (2r,3s,4r,5r)-5-(6-amino-9h-purin-9-yl)-4-hydroxy-2-({[(sulfonatooxy)phosphinato]oxy}methyl)oxolan-3-yl phosphate + heparan sulfate, precursor 9 => 4 proton + 4 adenosine 3',5'-bismonophosphate + 4 acetate + heparan sulfate, precursor 10 | Golgi apparatus | - | LOC100758983 or LOC100762108 or Ndst1 or Ndst2 | -
heparosan-N-sulfate-glucuronate 5-epimerase | heparan sulfate, precursor 10 => heparan sulfate, precursor 11 | Golgi apparatus | - | Glce | -
uronyl 2-sulfotransferase, Golgi | 2 3'-phosphoadenosine 5'-phosphosulfate; (2r,3s,4r,5r)-5-(6-amino-9h-purin-9-yl)-4-hydroxy-2-({[(sulfonatooxy)phosphinato]oxy}methyl)oxolan-3-yl phosphate + heparan sulfate, precursor 11 => 2 proton + 2 adenosine 3',5'-bismonophosphate + heparan sulfate, precursor 12 | Golgi apparatus | - | LOC100760748 | -
heparan sulfate 6-sulfotransferase, Golgi apparatus | 3 3'-phosphoadenosine 5'-phosphosulfate; (2r,3s,4r,5r)-5-(6-amino-9h-purin-9-yl)-4-hydroxy-2-({[(sulfonatooxy)phosphinato]oxy}methyl)oxolan-3-yl phosphate + heparan sulfate, precursor 12 => 3 proton + 3 adenosine 3',5'-bismonophosphate + heparan sulfate, precursor 13 | Golgi apparatus | - | Hs6st3 or Hs6st1 or Hs6st2 | -
heparin-glucosamine 3-O-sulfotransferase | 3'-phosphoadenosine 5'-phosphosulfate; (2r,3s,4r,5r)-5-(6-amino-9h-purin-9-yl)-4-hydroxy-2-({[(sulfonatooxy)phosphinato]oxy}methyl)oxolan-3-yl phosphate + heparan sulfate, precursor 13 => proton + adenosine 3',5'-bismonophosphate + heparan sulfate, precursor 14 | Golgi apparatus | - | Hs3st1 or Hs3st2 or LOC100770573 or Hs3st5 or Hs3st6 | -
heparin-glucosamine 3-O-sulfotransferase | 3'-phosphoadenosine 5'-phosphosulfate; (2r,3s,4r,5r)-5-(6-amino-9h-purin-9-yl)-4-hydroxy-2-({[(sulfonatooxy)phosphinato]oxy}methyl)oxolan-3-yl phosphate + heparan sulfate, precursor 14 => proton + adenosine 3',5'-bismonophosphate + heparan sulfate, precursor 15 | Golgi apparatus | - | Hs3st1 or Hs3st2 or LOC100770573 or Hs3st5 or Hs3st6 | -
heparin-glucosamine 3-O-sulfotransferase | 3'-phosphoadenosine 5'-phosphosulfate; (2r,3s,4r,5r)-5-(6-amino-9h-purin-9-yl)-4-hydroxy-2-({[(sulfonatooxy)phosphinato]oxy}methyl)oxolan-3-yl phosphate + heparan sulfate, precursor 15 => proton + adenosine 3',5'-bismonophosphate + heparan sulfate proteoglycan | Golgi apparatus | - | Hs3st1 or Hs3st2 or LOC100770573 or Hs3st5 or Hs3st6 | -
UDP-xylose:protein xylosyltransferase, endoplasmic reticulum | udp-d-xylose + protein-linked serine residue (glycosaminoglycan attachment site) => proton + udp c9h11n2o12p2 + xyl-l-ser (protein) | endoplasmic reticulum | - | Xylt1 or Xylt2 or LOC107980432 | -

Subsystem: CHONDROITIN SYNTHESIS